One subsystem of Path2Models BMID000000141786, a genome-scale metabolic model of Streptococcus macedonicus (strain ACA-DC 198): 3 reactions and 2 genes.
The model assigns no subsystems; reactions are grouped by the KEGG pathway of their KEGG reaction, so a group may be only a fragment of its pathway. Arrows are two-way because the pipeline did not curate directions.

reaction | equation | compartment | EC | gene rule | PMID
L-Valine:2-oxoglutarate aminotransferase | 3-methyl-2-oxobutanoate + L-glutamate <=> L-valine zwitterion + 2-oxoglutarate | intracellular | 2.6.1.42, 2.6.1.6 | SMA_0891 or SMA_1788 | -
L-Isoleucine:2-oxoglutarate aminotransferase | 2-oxoglutarate + L-isoleucine zwitterion <=> (S)-3-methyl-2-oxovalerate + L-glutamate | intracellular | 2.6.1.42, 2.6.1.67 | SMA_0891 | -
L-Leucine:2-oxoglutarate aminotransferase | 4-methyl-2-oxopentanoate + L-glutamate <=> L-leucine zwitterion + 2-oxoglutarate | intracellular | 2.6.1.42, 2.6.1.6, 2.6.1.67 | SMA_0891 | -

Subsystem: Glucosinolate biosynthesis